# De Novo Triacylglycerol Biosynthesis TG(a-21:0/14:0/i-13:0) (SMP0106715, PW107756)

Organism: Rattus norvegicus
Category: Metabolic

## Summary
A triglyceride (TG, triacylglycerol, TAG, or triacylglyceride) is an ester derived from glycerol and three fatty acids. Triglycerides are the main constituents of body fat in humans and other animals, as well as vegetable fat. They are also present in the blood to enable the bidirectional transference of adipose fat and blood glucose from the liver, and are a major component of human skin oils (Wikipedia). De novo biosynthesis of triglycerides is also known as the phosphatidic acid pathway, and it is mainly associated with the liver and adipose tissue. All membrane-localized enzymes are coloured dark green in the image. First, dihydroxyacetone phosphate (or glycerone phosphate) from glycolysis is used by the cytosolic enzyme glycerol-3-phosphate dehydrogenase [NAD(+)] to synthesize sn-glycerol 3-phosphate. Second, the mitochondrial outer membrane enzyme glycerol-3-phosphate acyltransferase esterifies an acyl-group to the sn-1 position of sn-glycerol 3-phosphate to form 1-acyl-sn-glycerol 3-phosphate (lysophosphatidic acid or LPA). The next three steps are localized to the endoplasmic reticulum membrane. The enzyme 1-acyl-sn-glycerol-3-phosphate acyltransferase converts LPA into phosphatidic acid (1,2-diacyl-sn-glycerol 3-phosphate) by esterifying an acyl-group to the sn-2 position of the glycerol backbone. Next, magnesium-dependent phosphatidate phosphatase catalyzes the conversion of phosphatidic acid into diacylglycerol. Last, the enzyme diacylglycerol O-acyltransferase synthesizes triacylglycerol from diacylglycerol and a fatty acyl-CoA.

## Reactions
1. NADH + Dihydroxyacetone phosphate + Hydrogen Ion => NAD + Glycerol 3-phosphate; catalysed by Glycerol-3-phosphate dehydrogenase [NAD(+)], cytoplasmic (Gpd1l)
2. Anteisoheneicosanoyl-CoA + Glycerol 3-phosphate => Coenzyme A + LPA(a-21:0/0:0); catalysed by Glycerol-3-phosphate acyltransferase 2, mitochondrial (Gpat2)
3. Transport: LPA(a-21:0/0:0) [Mitochondrial Outer Membrane] => LPA(a-21:0/0:0) [Endoplasmic Reticulum Membrane]
4. LPA(a-21:0/0:0) + Tetradecanoyl-CoA => Coenzyme A + PA(a-21:0/14:0); catalysed by 1-acylglycerol-3-phosphate O-acyltransferase 1
5. Water + PA(a-21:0/14:0) => DG(a-21:0/14:0/0:0) + Phosphate; catalysed by Lipin 2
6. DG(a-21:0/14:0/0:0) + Isotridecanoyl-CoA => Coenzyme A + TG(a-21:0/14:0/i-13:0); catalysed by Diacylglycerol O-acyltransferase (Dgat1)

## Linked pathways
Glycolysis via Dihydroxyacetone phosphate

## Proteins
Glycerol-3-phosphate dehydrogenase [NAD(+)] (Gpd1l, D3ZAP9); Glycerol-3-phosphate acyltransferase 2, mitochondrial (Gpat2, D3ZI76); 1-acylglycerol-3-phosphate O-acyltransferase 1; Lipin 2; Diacylglycerol O-acyltransferase 1 (Dgat1, Q9ERM3)

## Metabolites
Anteisoheneicosanoyl-CoA; Coenzyme A; DG(a-21:0/14:0/0:0); Dihydroxyacetone phosphate; Glycerol 3-phosphate; Hydrogen Ion; Isotridecanoyl-CoA; LPA(a-21:0/0:0); NAD; NADH; PA(a-21:0/14:0); Phosphate; TG(a-21:0/14:0/i-13:0); Tetradecanoyl-CoA; Water